AGORA2 Bacillus cereus VD021: Tryptophan metabolism
Organism: Bacillus cereus VD021
19 reactions and 43 genes.

1. Acetyl Coenzyme A C-Acetyltransferase (ACACT1r), EC 2.3.1.9
   2 Acetyl-CoA <=> Acetoacetyl-CoA + Coenzyme A  (cytosol)
   Genes: IIC_RS20665 or (IIC_RS04400 or IIC_RS19150 or IIC_RS02160) or (WP_016102308.1 or WP_001206332.1 or WP_016100839.1 or IIC_RS02160 or IIC_RS19150 or IIC_RS04400 or WP_002128911.1)
   Rhea 21039; KEGG R00238; MetaNetX MNXR95194

2. anthranilate synthase (ANS), EC 4.1.3.27
   chorismate + L-glutamine => anthranilate + L-glutamate + proton + Pyruvate  (cytosol)
   Genes: 1053224.3.2155_2.peg or 1053224.3.2156_1.peg
   MetaNetX MNXR32743

3. anthranilate phosphoribosyltransferase (ANPRT), EC 2.4.2.18
   anthranilate + 5-Phospho-alpha-D-ribose 1-diphosphate => Diphosphate + N-(5-Phospho-D-ribosyl)anthranilate  (cytosol)
   Genes: 1053224.3.2154_5.peg
   MetaNetX MNXR68365

4. phosphoribosylanthranilate isomerase (PRAI), EC 5.3.1.24
   N-(5-Phospho-D-ribosyl)anthranilate <=> 1-(2-Carboxyphenylamino)-1-deoxy-D-ribulose 5-phosphate  (cytosol)
   Genes: 1053224.3.2152_6.peg
   MetaNetX MNXR4422

5. indole-3-glycerol-phosphate synthase (IGPS), EC 4.1.1.48
   1-(2-Carboxyphenylamino)-1-deoxy-D-ribulose 5-phosphate + proton => C-(3-Indolyl)-glycerol 3-phosphate + Carbon dioxide + Water  (cytosol)
   Genes: 1053224.3.2153_9.peg
   MetaNetX MNXR3091

6. tryptophan synthase (indoleglycerol phosphate) (TRPS1), EC 4.2.1.20
   C-(3-Indolyl)-glycerol 3-phosphate + L-serine => Glyceraldehyde 3-phosphate + Water + L-tryptophan  (cytosol)
   Genes: 1053224.3.2150_10.peg or 1053224.3.2151_11.peg
   MetaNetX MNXR7565

7. (1S,2R)-1-C-(indol-3-yl)glycerol 3-phosphate (TRPS3r), EC 4.2.1.20
   C-(3-Indolyl)-glycerol 3-phosphate <=> Glyceraldehyde 3-phosphate + Indole  (cytosol)
   Genes: (IIC_RS11335 and IIC_RS11330) or IIC_RS26775
   MetaNetX MNXR9546

8. tryptophan synthase (indole) (TRPS2), EC 4.2.1.122, 4.2.1.20
   Indole + L-serine => Water + L-tryptophan  (cytosol)
   Genes: (IIC_RS11330 and IIC_RS11335) or IIC_RS26775

9. Tryptophan 2-monooxygenase (L_TRPCOO), EC 1.13.12.3
   O2 + L-tryptophan => Carbon dioxide + Water + Indole-3-acetamide  (cytosol)
   Genes: IIC_RS18385 or IIC_RS28480
   MetaNetX MNXR7538

10. L-Tryptophan:Oxygen 2, 3-Oxidoreductase (Decyclizing) (TRPO2), EC 1.13.11.11, 1.13.11.52
   O2 + L-tryptophan => N-formyl-L-kynurenine  (cytosol)
   Genes: (WP_000661975.1 or IIC_RS08210) or (IIC_RS08210 or WP_000661975.1)
   KEGG R00678; MetaNetX MNXR104944

11. N-Formyl-L-Kynurenine Amidohydrolase (FKYNH), EC 3.5.1.9
   N-formyl-L-kynurenine + Water => L-kynurenine + Formate + proton  (cytosol)
   Genes: IIC_RS08205 or WP_002065849.1
   Rhea 13012; KEGG R01959; MetaNetX MNXR99596

12. Kynurenine 3-Monooxygenase (KYN3OX), EC 1.14.13.9
   L-kynurenine + proton + Nicotinamide adenine dinucleotide phosphate - reduced + O2 => Water + 3-hydroxy-L-kynurenine + Nicotinamide adenine dinucleotide phosphate  (cytosol)
   Genes: IIC_RS15780
   Rhea 20548; KEGG R01960; MetaNetX MNXR100947

13. 3-Hydroxy-L-Kynurenine Hydrolase (HKYNH), EC 3.7.1.3
   Water + 3-hydroxy-L-kynurenine => 3-hydroxyanthranilate + L-alanine  (cytosol)
   Genes: WP_002168240.1 or IIC_RS08200
   Rhea 25146; KEGG R02668; MetaNetX MNXR100656

14. Catalase (HMR_4227), EC 1.11.1.6
   2 3-hydroxyanthranilate + 4 O2 => Cinnavalininate + 2 Hydrogen peroxide + 4 proton + 2 superoxide  (cytosol)
   Genes: IIC_RS25310 or IIC_RS06935 or WP_016101561.1 or IIC_RS11780 or WP_002032901.1
   KEGG R02670

15. anthranilate synthase 2 (ANS2), EC 4.1.3.27
   chorismate + Ammonium => anthranilate + Water + proton + Pyruvate  (cytosol)
   Genes: (IIC_RS11355 and IIC_RS11360) or (IIC_RS17035 or WP_002031847.1)
   MetaNetX MNXR81688

16. 5-(2-Formylethyl)-4,6-dihydroxypicolinate: NADP+ Oxidoreductase (FEDHPNTOR)
   5-(beta-Formylethyl)-4,6-dihydroxypicolinate + Water + Nicotinamide adenine dinucleotide phosphate <=> 5-(beta-Carboxyethyl)-4,6-dihydroxypicolinate + 2 proton + Nicotinamide adenine dinucleotide phosphate - reduced  (cytosol)
   Genes: IIC_RS03550 or WP_002014577.1 or IIC_RS16630 or WP_002141744.1

17. 5-(2-Formylethyl)-4,6-dihydroxypicolinate: NAD+ Oxidoreductase (FEDHPOR)
   5-(beta-Formylethyl)-4,6-dihydroxypicolinate + Water + Nicotinamide adenine dinucleotide <=> 5-(beta-Carboxyethyl)-4,6-dihydroxypicolinate + 2 proton + Nicotinamide adenine dinucleotide - reduced  (cytosol)
   Genes: WP_002014577.1 or IIC_RS03550 or WP_002141744.1 or IIC_RS16630

18. Picolinic Acid Decarboxylase (PCLAD), EC 4.1.1.45
   cis,cis-2-amino-3-(3-oxoprop-1-enyl)but-2-enedioate + proton => 2-aminomuconate 6-semialdehyde(1-) + Carbon dioxide  (cytosol)
   Genes: WP_002034448.1
   Rhea 16560; KEGG R04323; MetaNetX MNXR102410

19. serotonin O-methyltransferase (STNOMT)
   5-Methyltetrahydrofolate + Serotonin <=> 5-Methoxytryptamine + proton + 5,6,7,8-Tetrahydrofolate  (cytosol)
   Genes: WP_002186420.1 or IIC_RS11500